AGORA2 Escherichia coli P0299917 4: CoA synthesis
Organism: Escherichia coli P0299917 4
12 reactions and 11 genes.

1. 3-methyl-2-oxobutanoate hydroxymethyltransferase, EC 2.1.2.11
   3-methyl-2-oxobutanoate + Water + 5,10-Methylenetetrahydrofolate => 2-Dehydropantoate + 5,6,7,8-Tetrahydrofolate  (cytosol)
   Genes: 1116050.3.133.peg

2. 2-dehydropantoate 2-reductase, EC 1.1.1.169
   2-Dehydropantoate + proton + Nicotinamide adenine dinucleotide phosphate - reduced => Nicotinamide adenine dinucleotide phosphate + (R)-Pantoate  (cytosol)
   Genes: 1116050.3.485.peg

3. pantothenate synthase, EC 6.3.2.1
   beta-alanine + ATP + (R)-Pantoate => AMP + proton + (R)-Pantothenate + Diphosphate  (cytosol)
   Genes: 1116050.3.132.peg

4. Pantothenate Kinase, EC 2.7.1.33
   ATP + (R)-Pantothenate => D-4-Phosphopantothenate + ADP + proton  (cytosol)
   Genes: 1116050.3.3298_7.peg or 1116050.3.4494_7.peg

5. Phosphopantothenate-Cysteine Ligase, EC 6.3.2.-, 6.3.2.5
   D-4-Phosphopantothenate + ATP + L-cysteine => N-((R)-4-Phosphopantothenoyl)-L-cysteine + AMP + proton + Diphosphate  (cytosol)
   Genes: ECP02999174_RS20835

6. Phosphopantothenoylcysteine Decarboxylase, EC 4.1.1.36
   N-((R)-4-Phosphopantothenoyl)-L-cysteine + proton => Carbon dioxide + Pantetheine 4-phosphate  (cytosol)
   Genes: 1116050.3.4121.peg

7. Phosphopantetheine Adenylyltransferase (Ec 2.7.7.3)
   ATP + proton + Pantetheine 4-phosphate => Dephospho-CoA + Diphosphate  (cytosol)
   Genes: 1116050.3.4116_15.peg

8. Dephospho Coenzyme A Kinase, EC 2.7.1.24
   ATP + Dephospho-CoA => ADP + Coenzyme A + proton  (cytosol)
   Genes: 1116050.3.99_12.peg

9. ATP:Pantothenate 4-Phosphotransferase, EC 2.7.1.33
   ATP + pantetheine <=> ADP + proton + Pantetheine 4-phosphate  (cytosol)
   Genes: 1116050.3.3298_7.peg or 1116050.3.4494_7.peg

10. (R)-4-Phosphopantothenate:L-Cysteine Ligase Ec:6.3.2.5
   D-4-Phosphopantothenate + CTP + L-cysteine => N-((R)-4-Phosphopantothenoyl)-L-cysteine + CMP + proton + Diphosphate  (cytosol)
   Genes: 1116050.3.4121.peg

11. acyl-carrier protein synthase, EC 2.7.8.7
   apoprotein + Coenzyme A => acyl carrier protein + proton + adenosine 3,5-bismonophosphate(4-)  (cytosol)
   Genes: ECP02999174_RS14740

12. [acyl-carrier-protein] phosphodiesterase, EC 3.1.4.14
   acyl carrier protein + Water => apoprotein + proton + Pantetheine 4-phosphate  (cytosol)
   Genes: ECP02999174_RS02330